Path2Models BMID000000141918: Phenylalanine metabolism
Organism: Corynebacterium jeikeium (strain K411)
15 reactions and 10 genes.
The model assigns no subsystems; reactions are grouped by the KEGG pathway of their KEGG reaction, so a group may be only a fragment of its pathway. Arrows are two-way because the pipeline did not curate directions.

1. L-Phenylalanine:2-oxoglutarate aminotransferase (MNXR32168_i), EC 2.6.1.1, 2.6.1.24, 2.6.1.42, 2.6.1.5, 2.6.1.57, 2.6.1.58, 2.6.1.60, 2.6.1.7, 2.6.1.9
   2-oxoglutarate + L-phenylalanine ⇌ keto-phenylpyruvate + L-glutamate  (intracellular)
   Genes: jk0787 or jk2030 or MetaCyc_GJ8V_2069_MONOMER

2. L-phenylalanine:NAD+ oxidoreductase (deaminating) (MNXR7121_i), EC 1.4.1.20, 1.4.1.9
   H2O + NAD(+) + L-phenylalanine ⇌ H(+) + NADH(2-) + NH4(+) + keto-phenylpyruvate  (intracellular)
   Genes: jk0787 or jk2030

3. (S)-3-hydroxyacyl-CoA:NAD+ oxidoreductase (MNXR60328_i), EC 1.1.1.157, 1.1.1.35
   H(+) + NADH(2-) + 3-oxoadipyl-CoA(5-) ⇌ 3-hydroxyadipyl-CoA + NAD(+)  (intracellular)
   Genes: jk0588 or jk0159

4. (3S)-3-hydroxyacyl-CoA hydro-lyase (MNXR60329_i), EC 4.2.1.17
   H2O + 2,3-didehydroadipoyl-CoA ⇌ 3-hydroxyadipyl-CoA  (intracellular)
   Genes: jk0431 or jk0159

5. acetaldehyde:NAD+ oxidoreductase (CoA-acetylating) (MNXR353_i), EC 1.2.1.10
   H(+) + NADH(2-) + acetyl-CoA(4-) ⇌ CoA + acetaldehyde + NAD(+)  (intracellular)

6. 2-phenylacetamide amidohydrolase (MNXR706_i), EC 3.5.1.4
   H(+) + H2O + 2-phenylacetamide ⇌ H(+) + NH4(+) + phenylacetate  (intracellular)
   Genes: jk0917

7. L-Phenylalanine:oxygen oxidoreductase (deaminating) (MNXR10200_i), EC 1.4.3.2
   H2O + dioxygen + L-phenylalanine ⇌ NH4(+) + keto-phenylpyruvate + hydrogen peroxide  (intracellular)
   Genes: jk0787 or jk2030

8. L-phenylalanine:pyruvate aminotransferase (MNXR8072_i), EC 2.6.1.58
   pyruvate + L-phenylalanine ⇌ keto-phenylpyruvate + L-alanine zwitterion  (intracellular)
   Genes: jk0787 or jk2030

9. Phenylacetate:CoA ligase (MNXR4073_i), EC 6.2.1.-, 6.2.1.30
   diphosphate(3-) + AMP + phenylacetyl-CoA(4-) ⇌ CoA + ATP + phenylacetate  (intracellular)

10. N-Benzoylglycine amidohydrolase (MNXR3787_i), EC 3.5.1.32
   benzoate + glycine ⇌ N-benzoylglycine + H2O  (intracellular)
   Genes: jk0802

11. 2-(1,2-epoxy-1,2-dihydrophenyl)acetyl-CoA isomerase (MNXR19039_i), EC 5.3.3.18
   oxepin-CoA ⇌ 2-(1,2-epoxy-1,2-dihydrophenyl)acetyl-CoA  (intracellular)
   Genes: jk1463 or MetaCyc_GJ8V_408_MONOMER

12. phenylacetyl-CoA:oxygen oxidoreductase (1,2-epoxidizing) (MNXR19040_i), EC 1.14.13.149
   H2O + 2-(1,2-epoxy-1,2-dihydrophenyl)acetyl-CoA + NADP(+) ⇌ H(+) + dioxygen + phenylacetyl-CoA(4-) + NADPH  (intracellular)

13. 2-oxepin-2(3H)-ylideneacetyl-CoA hydrolyase (MNXR61239_i), EC 3.7.1.16
   H2O + oxepin-CoA ⇌ 3-oxo-5,6-dehydrosuberyl-CoA semialdehyde  (intracellular)

14. 3-oxo-5,6-dehydrosuberyl-CoA semialdehyde:NADP+ oxidoreductase (MNXR61234_i), EC 1.17.1.7
   H2O + 3-oxo-5,6-dehydrosuberyl-CoA semialdehyde + NADP(+) ⇌ 2 H(+) + 3-oxo-5,6-dehydrosuberyl-CoA + NADPH  (intracellular)

15. R09839 (MNXR61240_i)
   CoA + 3-oxo-5,6-dehydrosuberyl-CoA ⇌ acetyl-CoA(4-) + 2,3-didehydroadipoyl-CoA  (intracellular)
   Genes: jk1463

Genes: jk0787, jk2030, MetaCyc_GJ8V_2069_MONOMER, jk0917, jk0802, jk1463, MetaCyc_GJ8V_408_MONOMER, jk0431, jk0159, jk0588